TRANSPORT, PEROXISOMAL in an organism or community that the file does not name
Subsystem of iCHOv1 (SBRG/bigg_models_data), a genome-scale metabolic model of an organism or community that the file does not name. It holds 108 reactions and 1 gene.

- phytanoyl-CoA(4-) [cytosol] ⇌ phytanoyl-CoA(4-) [peroxisome]. Sterol carrier protein 2, encoded by 100757558.
- 4,8 dimethylnonanoyl-CoA [cytosol] ⇌ 4,8 dimethylnonanoyl-CoA [peroxisome]. Sterol carrier protein 2, encoded by 100757558.
- tetracosanoyl-CoA(4-) [cytosol] ⇌ tetracosanoyl-CoA(4-) [peroxisome]. fatty acid intracellular transport, no gene assigned.
- acetoacetate [cytosol] ⇌ acetoacetate [peroxisome]. acetoacetate intracellular transport unknown mechanism, no gene assigned.
- acetaldehyde [peroxisome] ⇌ acetaldehyde [cytosol]. acetaldehyde peroxisomal diffusion, no gene assigned.
- acyl-dihydroxyacetone phosphate [cytosol] ⇌ acyl-dihydroxyacetone phosphate [peroxisome]. intracellular transport (peroxisome), no gene assigned.
- adrenyl CoA; 7Z,10Z,13Z,16Z-docosatetraenoyl CoA [cytosol] ⇌ adrenyl CoA; 7Z,10Z,13Z,16Z-docosatetraenoyl CoA [peroxisome]. fatty acid intracellular transport, no gene assigned.
- 1-alkyldihydroxyacetone phosphate [cytosol] ⇌ 1-alkyldihydroxyacetone phosphate [peroxisome]. alkyl glycerol phosphate transport, no gene assigned.
- 2-Oxoglutarate [cytosol] ⇌ 2-Oxoglutarate [peroxisome]. AKG transporter, peroxisome, no gene assigned.
- 2-Oxoglutarate [cytosol] + Isocitrate [peroxisome] ⇌ 2-Oxoglutarate [peroxisome] + Isocitrate [cytosol]. Active transport, no gene assigned.
- 2-Oxoglutarate [cytosol] + Isocitrate [mitochondrion] ⇌ 2-Oxoglutarate [mitochondrion] + Isocitrate [cytosol]. Mitochondrial Carrier (MC) TCDB:2.A.29.7.2, no gene assigned.
- AMP(2-) [cytosol] ⇌ AMP(2-) [peroxisome]. AMP transporter, peroxisome, no gene assigned.
- arachidyl coenzyme A [cytosol] ⇌ arachidyl coenzyme A [peroxisome]. fatty acid intracellular transport, no gene assigned.
- Arachidonoyl-CoA(4-); all-cis-5,8,11,14-eicosatetraenoyl-CoA [cytosol] ⇌ Arachidonoyl-CoA(4-); all-cis-5,8,11,14-eicosatetraenoyl-CoA [peroxisome]. fatty acid intracellular transport, no gene assigned.
- D-aspartate(1-) [peroxisome] ⇌ D-aspartate(1-) [cytosol]. D-aspartate transport, peroxisomal, no gene assigned.
- ATP(4-) [cytosol] ⇌ ATP(4-) [peroxisome]. ATP transporter, peroxisomal, no gene assigned.
- cervonyl CoA; (4Z,7Z,10Z,13Z,16Z,19Z)-docosa-4,7,10,13,16,19-hexaenoyl CoA [cytosol] ⇌ cervonyl CoA; (4Z,7Z,10Z,13Z,16Z,19Z)-docosa-4,7,10,13,16,19-hexaenoyl CoA [peroxisome]. fatty acid intracellular transport, no gene assigned.
- clupanodonyl CoA; all-cis-7,10,13,16,19-docosapentaenoyl-CoA [cytosol] ⇌ clupanodonyl CoA; all-cis-7,10,13,16,19-docosapentaenoyl-CoA [peroxisome]. fatty acid intracellular transport, no gene assigned.
- CO2 [cytosol] ⇌ CO2 [peroxisome]. CO2 peroxisomal transport, no gene assigned.
- CoA [cytosol] ⇌ CoA [peroxisome]. coenzyme A transport, peroxisomal, no gene assigned.
- docosa-4,7,10,13,16-pentaenoyl coenzyme A [cytosol] ⇌ docosa-4,7,10,13,16-pentaenoyl coenzyme A [peroxisome]. fatty acid intracellular transport, no gene assigned.
- glycochenodeoxycholate [peroxisome] ⇌ glycochenodeoxycholate [cytosol]. bile acid intracellular transport, no gene assigned.
- 3alpha,7alpha-Dihydroxy-5beta-cholestanate [mitochondrion] ⇌ 3alpha,7alpha-Dihydroxy-5beta-cholestanate [peroxisome]. lipid, flip-flop intracellular transport, no gene assigned.
- ethanol [cytosol] ⇌ ethanol [peroxisome]. ethanol reversible peroxisomal transport, no gene assigned.
- FADH2 [cytosol] ⇌ FADH2 [peroxisome]. FADH2 transporter, peroxisomal, no gene assigned.
- FAD [cytosol] ⇌ FAD [peroxisome]. FAD transporter, peroxisomal, no gene assigned.
- formyl-CoA(4-) [peroxisome] ⇌ formyl-CoA(4-) [cytosol]. formyl coa transport, no gene assigned.
- Farnesyl diphosphate [peroxisome] ⇌ Farnesyl diphosphate [cytosol]. lipid, flip-flop intracellular transport, no gene assigned.
- Farnesyl diphosphate [peroxisome] ⇌ Farnesyl diphosphate [endoplasmic reticulum]. lipid, flip-flop intracellular transport, no gene assigned.
- glycocholic acid [peroxisome] ⇌ glycocholic acid [cytosol]. bile acid intracellular transport, no gene assigned.
- Glyoxylate; oxoethanoate [cytosol] ⇌ Glyoxylate; oxoethanoate [peroxisome]. glyoxylate transport, peroxisomal, no gene assigned.
- Glycerol 3-phosphate [peroxisome] ⇌ Glycerol 3-phosphate [cytosol]. Glycerol phopshate free diffusion, no gene assigned.
- Glycolate; 2-Hydroxyethanoat [cytosol] → Glycolate; 2-Hydroxyethanoat [peroxisome]. glycolate transport into peroxisome, no gene assigned.
- Glycine [cytosol] ⇌ Glycine [peroxisome]. glycine passive transport to peroxisome, no gene assigned.
- Hydrogen peroxide [cytosol] ⇌ Hydrogen peroxide [peroxisome]. hydrogen peroxide peroxisomal transport via diffusion, no gene assigned.
- H2O [cytosol] ⇌ H2O [peroxisome]. H2O transport, peroxisomal, no gene assigned.
- (E)-hexadec-2-enoyl-CoA(4-) [cytosol] ⇌ (E)-hexadec-2-enoyl-CoA(4-) [peroxisome]. hdd2coa intracellular transport, no gene assigned.
- Hexacosanoyl-CoA (n-C26:0CoA) [cytosol] ⇌ Hexacosanoyl-CoA (n-C26:0CoA) [peroxisome]. fatty acid intracellular transport, no gene assigned.
- (3S)-3-hydroxy-3-methylglutaryl-CoA(5-) [cytosol] ⇌ (3S)-3-hydroxy-3-methylglutaryl-CoA(5-) [peroxisome]. Hydroxymethylglutaryl-CoA reversible peroxisomal transport, no gene assigned.
- 3-hydroxypyruvate [cytosol] ⇌ 3-hydroxypyruvate [peroxisome]. hydroxypyruate transport, peroxisomal, no gene assigned.
- H+ [cytosol] ⇌ H+ [peroxisome]. H transporter, peroxisome, no gene assigned.
- hypoxanthine [cytosol] → hypoxanthine [peroxisome]. hypoxanthine diffusion in peroxisome, no gene assigned.
- Isopentenyl diphosphate [peroxisome] ⇌ Isopentenyl diphosphate [cytosol]. Isopentenyl diphosphate transport (peroxisome), no gene assigned.
- (S)-lactate [peroxisome] → (S)-lactate [cytosol]. Lactate transport, no gene assigned.
- H+ [peroxisome] + (S)-lactate [peroxisome] ⇌ H+ [cytosol] + (S)-lactate [cytosol]. Major Facilitator(MFS) TCDB:2.A.1.13.1, no gene assigned.
- L-lysinium(1+) [cytosol] → L-lysinium(1+) [peroxisome]. L-lysine transport, peroxisomal (irreversible), no gene assigned.
- (S)-malate(2-) [peroxisome] ⇌ (S)-malate(2-) [cytosol]. Transport reaction for malate, no gene assigned.
- NADH(2-) [cytosol] ⇌ NADH(2-) [peroxisome]. NADH transporter, peroxisome, no gene assigned.
- NADPH(-4) [cytosol] → NADPH(-4) [peroxisome]. NADPH transporter, peroxisome, no gene assigned.
- NADP(-3) [peroxisome] → NADP(-3) [cytosol]. NADP transporter, peroxisome, no gene assigned.
- NAD(1-) [peroxisome] ⇌ NAD(1-) [cytosol]. transport of NAD into peroxisome, no gene assigned.
- Sodium (1+) [cytosol] ⇌ Sodium (1+) [peroxisome]. sodium transport via diffusion (perioxisome), no gene assigned.
- Ammonium [cytosol] ⇌ Ammonium [peroxisome]. ammonia peroxisomal transport, no gene assigned.
- nervonyl CoA; (Z)-Tetracos-15-enoyl CoA [cytosol] ⇌ nervonyl CoA; (Z)-Tetracos-15-enoyl CoA [peroxisome]. fatty acid intracellular transport, no gene assigned.
- superoxide [cytosol] ⇌ superoxide [peroxisome]. superoxide anion transport via diffusion (peroxisome), no gene assigned.
- O2 [cytosol] ⇌ O2 [peroxisome]. O2 transport, peroxisomal, no gene assigned.
- Octanoyl-CoA (n-C8:0CoA) [cytosol] ⇌ Octanoyl-CoA (n-C8:0CoA) [peroxisome]. fatty acid intracellular transport, no gene assigned.
- 9-octadecenoyl-CoA; cis-9-Octadecenoyl-CoA [cytosol] ⇌ 9-octadecenoyl-CoA; cis-9-Octadecenoyl-CoA [peroxisome]. fatty acid intracellular transport, no gene assigned.
- oxalate(2-) [peroxisome] → oxalate(2-) [cytosol]. oxalate transport out of peroxisome, no gene assigned.
- phosphate [cytosol] ⇌ phosphate [peroxisome]. Phosphate transporter, peroxisome, no gene assigned.
- Palmitoyl-CoA (n-C16:0CoA) [cytosol] ⇌ Palmitoyl-CoA (n-C16:0CoA) [peroxisome]. fatty acid intracellular transport, no gene assigned.
- Diphosphate(3-) [cytosol] ⇌ Diphosphate(3-) [peroxisome]. Diphosphate transporter, peroxisome, no gene assigned.
- Pristanal c [peroxisome] ⇌ Pristanal c [cytosol]. pristanal peroxisomal transport, no gene assigned.
- Pristanoyl-CoA; 2,6,10,14-tetramethylpentadecanoyl-CoA [peroxisome] ⇌ Pristanoyl-CoA; 2,6,10,14-tetramethylpentadecanoyl-CoA [cytosol]. pristcoa peroxisomal transport, no gene assigned.
- pristanate [peroxisome] ⇌ pristanate [cytosol]. prist peroxisomal transport, no gene assigned.
- Taurine; 2-aminoethanesulfonic acid [cytosol] → Taurine; 2-aminoethanesulfonic acid [peroxisome]. Neurotransmitter:Sodium Symporter (NSS) TCDB:2.A.22.3.3, no gene assigned.
- (R)-mevalonate; 3,5-Dihydroxy-3-methylvaleric acid [cytosol] ⇌ (R)-mevalonate; 3,5-Dihydroxy-3-methylvaleric acid [peroxisome]. MCT 1 Transport reaction, no gene assigned.
- lanosterol [endoplasmic reticulum] → lanosterol [peroxisome]. Postulated transport reaction, no gene assigned.
- H2O [endoplasmic reticulum] + ATP(4-) [endoplasmic reticulum] + 3alpha,7alpha-Dihydroxy-5beta-cholestanoyl-CoA [endoplasmic reticulum] → H+ [endoplasmic reticulum] + 3alpha,7alpha-Dihydroxy-5beta-cholestanoyl-CoA [peroxisome] + ADP(3-) [endoplasmic reticulum] + phosphate [endoplasmic reticulum]. Postulated transport reaction, no gene assigned.
- H2O [endoplasmic reticulum] + ATP(4-) [endoplasmic reticulum] + 25(R)-3alpha,7alpha,12alpha-trihydroxy-5beta-cholestan-26-oyl-CoA(4-) [endoplasmic reticulum] → H+ [endoplasmic reticulum] + ADP(3-) [endoplasmic reticulum] + phosphate [endoplasmic reticulum] + 25(R)-3alpha,7alpha,12alpha-trihydroxy-5beta-cholestan-26-oyl-CoA(4-) [peroxisome]. Postulated transport reaction, no gene assigned.
- chenodeoxycholoyl-CoA(4-) [peroxisome] ⇌ chenodeoxycholoyl-CoA(4-) [cytosol]. Postulated transport reaction, no gene assigned.
- Propanoyl-CoA [cytosol] ⇌ Propanoyl-CoA [peroxisome]. Postulated transport reaction, no gene assigned.
- Dihydroxyacetone phosphate [cytosol] ⇌ Dihydroxyacetone phosphate [peroxisome]. Free diffusion, no gene assigned.
- H2O [cytosol] + ATP(4-) [cytosol] + arachidonate [cytosol] → H+ [cytosol] + ADP(3-) [cytosol] + phosphate [cytosol] + arachidonate [peroxisome]. ATP-binding Cassette (ABC) TCDB:3.A.1.203.3, no gene assigned.
- ADP(3-) [cytosol] ⇌ ADP(3-) [peroxisome]. ADP transporter, peroxisomal, no gene assigned.
- H2O [cytosol] + Hexadecanoate (n-C16:0) [cytosol] + ATP(4-) [cytosol] → H+ [cytosol] + ADP(3-) [cytosol] + phosphate [cytosol] + Hexadecanoate (n-C16:0) [peroxisome]. ATP-binding Cassette (ABC) TCDB:3.A.1.203.3, no gene assigned.
- H2O [cytosol] + ATP(4-) [cytosol] + Propanoyl-CoA [cytosol] → H+ [cytosol] + ADP(3-) [cytosol] + phosphate [cytosol] + Propanoyl-CoA [peroxisome]. ATP-binding Cassette (ABC) TCDB:3.A.1.203.3, no gene assigned.
- H2O [cytosol] + ATP(4-) [cytosol] + linoleic coenzyme A; 9-cis,12-cis-Linoleic CoA [cytosol] → H+ [cytosol] + ADP(3-) [cytosol] + phosphate [cytosol] + linoleic coenzyme A; 9-cis,12-cis-Linoleic CoA [peroxisome]. ATP-binding Cassette (ABC) TCDB:3.A.1.203.3, no gene assigned.
- H2O [cytosol] + ATP(4-) [cytosol] + Arachidonoyl-CoA(4-); all-cis-5,8,11,14-eicosatetraenoyl-CoA [cytosol] → H+ [cytosol] + ADP(3-) [cytosol] + phosphate [cytosol] + Arachidonoyl-CoA(4-); all-cis-5,8,11,14-eicosatetraenoyl-CoA [peroxisome]. ATP-binding Cassette (ABC) TCDB:3.A.1.203.3, no gene assigned.
- H2O [cytosol] + ATP(4-) [cytosol] + 3alpha,7alpha,12alpha-Trihydroxy-5beta-cholestanoate [cytosol] → H+ [cytosol] + ADP(3-) [cytosol] + phosphate [cytosol] + 3alpha,7alpha,12alpha-Trihydroxy-5beta-cholestanoate [peroxisome]. ATP-binding Cassette (ABC) TCDB:3.A.1.203.1, no gene assigned.
- 3alpha,7alpha,12alpha-Trihydroxy-5beta-cholestanoate [mitochondrion] ⇌ 3alpha,7alpha,12alpha-Trihydroxy-5beta-cholestanoate [peroxisome]. lipid, flip-flop intracellular transport, no gene assigned.
- H2O [cytosol] + ATP(4-) [cytosol] + 3alpha,7alpha-Dihydroxy-5beta-cholestanate [cytosol] → H+ [cytosol] + ADP(3-) [cytosol] + phosphate [cytosol] + 3alpha,7alpha-Dihydroxy-5beta-cholestanate [peroxisome]. ATP-binding Cassette (ABC) TCDB:3.A.1.203.1, no gene assigned.
- R total [cytosol] ⇌ R total [peroxisome]. fatty acid intracellular transport, no gene assigned.
- Sarcosine [cytosol] → Sarcosine [peroxisome]. Sarcosine transport (peroxisomal), no gene assigned.
- L-serine [cytosol] ⇌ L-serine [peroxisome]. L-serine transport, peroxisomal, no gene assigned.
- Stearoyl-CoA (n-C18:0CoA) [cytosol] ⇌ Stearoyl-CoA (n-C18:0CoA) [peroxisome]. fatty acid intracellular transport, no gene assigned.
- Succinate [cytosol] ⇌ Succinate [peroxisome]. succinate transporter, peroxisome, no gene assigned.
- taurocholic acid [peroxisome] ⇌ taurocholic acid [cytosol]. bile acid intracellular transport, no gene assigned.
- taurochenodeoxycholic acid [peroxisome] ⇌ taurochenodeoxycholic acid [cytosol]. bile acid intracellular transport, no gene assigned.
- Tetracosahexaenoyl-CoA; tetracosa-6,9,12,15,18,21-all-cis-hexaenoyl-CoA [cytosol] ⇌ Tetracosahexaenoyl-CoA; tetracosa-6,9,12,15,18,21-all-cis-hexaenoyl-CoA [peroxisome]. fatty acid intracellular transport, no gene assigned.
- tetracosapentaenoyl coenzyme A, n-3 [cytosol] ⇌ tetracosapentaenoyl coenzyme A, n-3 [peroxisome]. fatty acid intracellular transport, no gene assigned.
- tetracosapentaenoyl coenzyme A, n-6 [cytosol] ⇌ tetracosapentaenoyl coenzyme A, n-6 [peroxisome]. fatty acid intracellular transport, no gene assigned.
- tetracosatetraenoyl coenzyme A [cytosol] ⇌ tetracosatetraenoyl coenzyme A [peroxisome]. fatty acid intracellular transport, no gene assigned.
- 1-piperideine-6-carboxylate [cytosol] ⇌ 1-piperideine-6-carboxylate [peroxisome]. 2,3,4,5-Tetrahydropyridine-2-carboxylate transport, peroxisomal, no gene assigned.
- Timnodonyl-CoA; cis-eicosa-5,8,11,14,17-pentaenoyl CoA [cytosol] ⇌ Timnodonyl-CoA; cis-eicosa-5,8,11,14,17-pentaenoyl CoA [peroxisome]. fatty acid intracellular transport, no gene assigned.
- Urate [peroxisome] → Urate [cytosol]. urate export from peroxisome, no gene assigned.
- Xanthine [cytosol] → Xanthine [peroxisome]. xanthine diffusion in peroxisome, no gene assigned.
- Gamma-linolenoyl-CoA(4-); (6Z,9Z,12Z)-Octadecatrienoyl CoA [peroxisome] ⇌ Gamma-linolenoyl-CoA(4-); (6Z,9Z,12Z)-Octadecatrienoyl CoA [cytosol]. lnlncgcoa peroxisomal transport, no gene assigned.
- L-Carnitine [cytosol] + octanoyl carnitine [peroxisome] → L-Carnitine [peroxisome] + octanoyl carnitine [cytosol]. COT Facilitated diffusion, no gene assigned.
- L-Carnitine [cytosol] ⇌ L-Carnitine [peroxisome]. reversible transport of L-Carnitine in peroxisome, no gene assigned.
- L-Carnitine [cytosol] + L-palmitoylcarnitine [peroxisome] ⇌ L-Carnitine [peroxisome] + L-palmitoylcarnitine [cytosol]. Facilitated diffusion, no gene assigned.
- L-Carnitine [peroxisome] + Malonyl-Carnitin [cytosol] → L-Carnitine [cytosol] + Malonyl-Carnitin [peroxisome]. Facilitated diffusion, no gene assigned.
- L-Carnitine [cytosol] + Linoleyl carnitine; (9Z,12Z)-9,12-Octadecadienoyl carnitin [peroxisome] → Linoleyl carnitine; (9Z,12Z)-9,12-Octadecadienoyl carnitin [cytosol] + L-Carnitine [peroxisome]. Facilitated diffusion, no gene assigned.
- L-Carnitine [cytosol] + propionyl-carnitine [peroxisome] → propionyl-carnitine [cytosol] + L-Carnitine [peroxisome]. carnitine-propcarnitine carrier, peroxisomal, no gene assigned.
- L-Carnitine [cytosol] + O-acetylcarnitine [peroxisome] → O-acetylcarnitine [cytosol] + L-Carnitine [peroxisome]. carnitine-acetylcarnitine carrier, peroxisomal, no gene assigned.
- L-Carnitine [cytosol] + C20:4 carnitine [endoplasmic reticulum] ⇌ C20:4 carnitine [cytosol] + L-Carnitine [endoplasmic reticulum]. Facilitated diffusion, no gene assigned.
- choloyl-CoA(4-) [peroxisome] ⇌ choloyl-CoA(4-) [cytosol]. Postulated transport reaction, no gene assigned.
- H2O [cytosol] + ATP(4-) [cytosol] + choloyl-CoA(4-) [cytosol] → H+ [cytosol] + ADP(3-) [cytosol] + phosphate [cytosol] + choloyl-CoA(4-) [peroxisome]. ATP-binding Cassette (ABC) TCDB:3.A.1.203.3, no gene assigned.